# Arginine biosynthesis - Elizabethkingia sp. M8
KEGG pathway eliz00220
Organism: Elizabethkingia sp. M8 (Prokaryotes > Bacteria > Bacteroidota > Elizabethkingia)
Projected from a reference pathway through KEGG orthologs, so not all of it need apply to this organism.
Class: Metabolism > Amino acid metabolism

Arginine biosynthesis, glutamate => acetylcitrulline => arginine (module M00845, partly present)
1) L-Glutamate => N-Acetyl-L-glutamate. Reaction R00259. No gene is listed for this step.
2) N-Acetyl-L-glutamate => N-Acetyl-L-glutamate 5-phosphate. ATP + N-Acetyl-L-glutamate <=> ADP + N-Acetyl-L-glutamate 5-phosphate (R02649, EC 2.7.2.8). Catalysed by acetylglutamate kinase: argB (JCR23_11560).
3) N-Acetyl-L-glutamate 5-phosphate => N-Acetyl-L-glutamate 5-semialdehyde. N-Acetyl-L-glutamate 5-semialdehyde + Orthophosphate + NADP+ <=> N-Acetyl-L-glutamate 5-phosphate + NADPH + H+ (R03443, EC 1.2.1.38). Catalysed by N-acetyl-gamma-glutamyl-phosphate reductase: JCR23_11545.
4) N-Acetyl-L-glutamate 5-semialdehyde => N-Acetylornithine. N-Acetylornithine + 2-Oxoglutarate <=> N-Acetyl-L-glutamate 5-semialdehyde + L-Glutamate (R02283, EC 2.6.1.11). Catalysed by acetylornithine/N-succinyldiaminopimelate aminotransferase: JCR23_07830, JCR23_11550.
5) N-Acetylornithine + Carbamoyl phosphate => N-Acetyl-L-citrulline. Reaction R07245. No gene is listed for this step.
6) N-Acetyl-L-citrulline => L-Citrulline. N-Acetyl-L-citrulline + H2O <=> Acetate + L-Citrulline (R09107, EC 3.5.1.16). Catalysed by acetylornithine deacetylase: JCR23_11565.
7) L-Citrulline + L-Aspartate => N-(L-Arginino)succinate. ATP + L-Citrulline + L-Aspartate <=> AMP + Diphosphate + N-(L-Arginino)succinate (R01954, EC 6.3.4.5). Catalysed by argininosuccinate synthase: JCR23_11540.
8) N-(L-Arginino)succinate => L-Arginine + Fumarate. N-(L-Arginino)succinate <=> Fumarate + L-Arginine (R01086, EC 4.3.2.1). Catalysed by argininosuccinate lyase: argH (JCR23_11570).

Ornithine-ammonia cycle (module M00978, partly present)
1) Ammonia => L-Glutamine. ATP + L-Glutamate + Ammonia <=> ADP + Orthophosphate + L-Glutamine (R00253, EC 6.3.1.2). Catalysed by glutamine synthetase: JCR23_03525.
2) L-Glutamine => Carbamoyl phosphate. 2 ATP + L-Glutamine + HCO3- + H2O <=> 2 ADP + Orthophosphate + L-Glutamate + Carbamoyl phosphate (R00575, EC 6.3.5.5). Catalysed by carbamoyl-phosphate synthase large subunit: carB (JCR23_18405); carbamoyl-phosphate synthase small subunit: carA (JCR23_18395).
3) Carbamoyl phosphate => L-Citrulline. Reaction R01398. No gene is listed for this step.
4) L-Citrulline => N-(L-Arginino)succinate. Reaction R01954 (JCR23_11540), as in step 7 of module M00845.
5) N-(L-Arginino)succinate => L-Arginine. Reaction R01086 (argH), as in step 8 of module M00845.
6) L-Arginine => CO2 + Ammonia. Reaction R13308. No gene is listed for this step.

Further reactions
N-Acetylornithine => L-Ornithine. N-Acetylornithine + H2O <=> Acetate + L-Ornithine (R00669, EC 3.5.1.16). Catalysed by acetylornithine deacetylase: JCR23_11565.
L-Glutamate <=> Ammonia. L-Glutamate + NADP+ + H2O <=> 2-Oxoglutarate + Ammonia + NADPH + H+ (R00248, EC 1.4.1.4). Catalysed by glutamate dehydrogenase (NADP+): gdhA (JCR23_09585).
L-Glutamine => Ammonia. L-Glutamine + H2O <=> L-Glutamate + Ammonia (R00256, EC 3.5.1.2, 6.3.5.5). Catalysed by glutaminase: glsA (JCR23_04185); carbamoyl-phosphate synthase large subunit: carB; carbamoyl-phosphate synthase small subunit: carA.
2-Oxoglutarate => L-Glutamate. L-Aspartate + 2-Oxoglutarate <=> Oxaloacetate + L-Glutamate (R00355, EC 2.6.1.1). Catalysed by aspartate aminotransferase: JCR23_15115, JCR23_00410, JCR23_02230.
